Membrane Metabolism in Bacillus atrophaeus SRCM101359
Subsystem of EMBL GEMs Bacillus atrophaeus SRCM101359, a genome-scale metabolic model of Bacillus atrophaeus SRCM101359. It holds 10 reactions and 6 genes.
The model file names no subsystems; reactions are grouped by the subsystem or pathway that their identifiers have in BiGG, VMH, KEGG or MetaCyc, so a group may be only a fragment of its pathway.

1. FASm220
   3 H+ + (S)-Methylmalonyl-CoA + 2 NADPH + Arachidic acid → CO2 + CoA + H2O + 2 NADP+ + Methyl behenic acid  (cytosol)
   Genes: WP_088117199.1

2. FASm240
   3 H+ + (S)-Methylmalonyl-CoA + 2 NADPH + Methyl behenic acid → CO2 + CoA + H2O + 2 NADP+ + Dimethyl lignoceric acid  (cytosol)
   Genes: WP_088117199.1

3. FASm260
   3 H+ + (S)-Methylmalonyl-CoA + 2 NADPH + Dimethyl lignoceric acid → CO2 + CoA + H2O + 2 NADP+ + Tri-methyl hexacosanoate  (cytosol)
   Genes: WP_088117199.1

4. FASm280
   3 H+ + (S)-Methylmalonyl-CoA + 2 NADPH + Tri-methyl hexacosanoate → CO2 + CoA + H2O + 2 NADP+ + Tetra-methyl octacosanoate  (cytosol)
   Genes: WP_088117199.1

5. PDIMAS
   2 H+ + 2 Tetra-methyl octacosanoate + Phthiocerol A → 2 H2O + Phthiocerol dimycocerosate A (Mtb)  (cytosol)

6. ARACHTA
   Acyl carrier protein + Arachidyl coenzyme A ⇌ CoA + Eicosanoyl-ACP (n-C20:0)  (cytosol)

7. PREPTHS
   14 H+ + 2 Malonyl-CoA + 2 (S)-Methylmalonyl-CoA + 10 NADPH + Eicosanoyl-ACP (n-C20:0) → 2 CO2 + 4 CoA + 5 H2O + 10 NADP+ + Phthiocerol precursor bound ACP  (cytosol)
   Genes: WP_088116560.1 and WP_088116667.1 and WP_088117199.1 and WP_088117200.1 and WP_088117201.1

8. PREPHACPH
   H2O + Phthiocerol precursor bound ACP → Acyl carrier protein + H+ + Phthiocerol precursor  (cytosol)
   Genes: WP_088116658.1

9. PHTHDLS
   H+ + Phthiocerol precursor → CO2 + Phthiodolone  (cytosol)

10. PHTHS
   S-Adenosyl-L-methionine + NADPH + Phthiodolone → S-Adenosyl-L-homocysteine + NADP+ + Phthiocerol A  (cytosol)

Genes: WP_088117199.1, WP_088116658.1, WP_088116560.1, WP_088116667.1, WP_088117200.1, WP_088117201.1